One subsystem of G2M07 (sirno/niche_expansion_data), a genome-scale metabolic model of an organism or community that the file does not name: 92 reactions and 63 genes.
The model file names no subsystems; reactions are grouped by the subsystem or pathway that their identifiers have in BiGG, VMH, KEGG or MetaCyc, so a group may be only a fragment of its pathway.

reaction | equation | compartment | EC | gene rule | PMID
5-dehydro-D-gluconate reductase | 5-Dehydro-D-gluconate + H+ + NADPH ⇌ D-Gluconate + NADP+ | cytosol | 1.1.1.69 | SEED_fig_6666666_304741_peg_497 | -
Arabinose-5-phosphate isomerase | D-Ribulose 5-phosphate ⇌ D-Arabinose 5-phosphate | cytosol | 5.3.1.13 | SEED_fig_6666666_304741_peg_2448 | -
Alpha-amylase | 1,4-alpha-D-glucan → Maltohexaose | cytosol | - | SEED_fig_6666666_304741_peg_1650 | -
Amylomaltase (maltohexaose) | Maltose + Maltohexaose → D-Glucose + Maltoheptaose | cytosol | 2.4.1.25 | SEED_fig_6666666_304741_peg_648 | -
Maltodextrin glucosidase (maltoheptaose) | H2O + Maltoheptaose → D-Glucose + Maltohexaose | cytosol | 3.2.1.20 | SEED_fig_6666666_304741_peg_2440 or SEED_fig_6666666_304741_peg_2571 | -
Maltodextrin glucosidase (maltohexaose) | H2O + Maltohexaose → D-Glucose + Maltopentaose | cytosol | 3.2.1.20 | SEED_fig_6666666_304741_peg_2440 or SEED_fig_6666666_304741_peg_2571 | -
Amylomaltase (maltopentaose) | Maltose + Maltopentaose → D-Glucose + Maltohexaose | cytosol | 2.4.1.25 | SEED_fig_6666666_304741_peg_648 | -
Maltodextrin phosphorylase (maltohexaose) | Maltohexaose + Phosphate ⇌ D-Glucose 1-phosphate + Maltopentaose | cytosol | 2.4.1.1 | SEED_fig_6666666_304741_peg_2511 | -
Maltodextrin phosphorylase (maltopentaose) | Maltopentaose + Phosphate ⇌ D-Glucose 1-phosphate + Maltotetraose | cytosol | 2.4.1.1 | SEED_fig_6666666_304741_peg_2511 | -
Maltodextrin phosphorylase (maltoheptaose) | Maltoheptaose + Phosphate ⇌ D-Glucose 1-phosphate + Maltohexaose | cytosol | 2.4.1.1 | SEED_fig_6666666_304741_peg_2511 | -
UDPglucose--hexose-1-phosphate uridylyltransferase | Alpha-D-Galactose 1-phosphate + UDPglucose ⇌ D-Glucose 1-phosphate + UDPgalactose | cytosol | 2.7.7.12 | SEED_fig_6666666_304741_peg_1981 | -
UDPglucose 4-epimerase | UDPglucose ⇌ UDPgalactose | cytosol | 5.1.3.2 | SEED_fig_6666666_304741_peg_2153 or SEED_fig_6666666_304741_peg_3137 | -
Amylomaltase (maltotetraose) | Maltose + Maltotetraose → D-Glucose + Maltopentaose | cytosol | 2.4.1.25 | SEED_fig_6666666_304741_peg_648 | -
Maltodextrin glucosidase (maltopentaose) | H2O + Maltopentaose → D-Glucose + Maltotetraose | cytosol | 3.2.1.74 | SEED_fig_6666666_304741_peg_2440 or SEED_fig_6666666_304741_peg_2571 | -
Maltodextrin glucosidase (maltotetraose) | H2O + Maltotetraose → D-Glucose + Maltotriose | cytosol | - | SEED_fig_6666666_304741_peg_2440 or SEED_fig_6666666_304741_peg_2571 | -
Amylomaltase (maltotriose) | Maltose + Maltotriose → D-Glucose + Maltotetraose | cytosol | 2.4.1.25 | SEED_fig_6666666_304741_peg_648 | -
Maltodextrin glucosidase (maltotriose) | H2O + Maltotriose → D-Glucose + Maltose | cytosol | 3.2.1.20 | SEED_fig_6666666_304741_peg_2440 or SEED_fig_6666666_304741_peg_2571 | -
Maltose trehalose isomerase | Trehalose ⇌ Maltose | cytosol | 5.4.99.16 | SEED_fig_6666666_304741_peg_683 | -
Alpha-amylase (periplasm) | 1,4-alpha-D-glucan → Maltohexaose | periplasm | - | SEED_fig_6666666_304741_peg_522 | -
Arbutin 6-phosphate glucohydrolase | Arbutin 6-phosphate + H2O → D-Glucose 6-phosphate + Hydroquinone | cytosol | 3.2.1.86 | - | -
N-acetylmuramate 6-phosphate hydrolase | N-acetylmuramate 6-phosphate + H2O → N-Acetyl-D-glucosamine 6-phosphate + D-Lactate | cytosol | 4.2.1.126 | - | -
N-acetylglucosamine-6-phosphate deacetylase | N-Acetyl-D-glucosamine 6-phosphate + H2O → Acetate + D-Glucosamine 6-phosphate | cytosol | 3.5.1.25 | SEED_fig_6666666_304741_peg_3139 | -
Glucosamine-6-phosphate deaminase | D-Glucosamine 6-phosphate + H2O → D-Fructose 6-phosphate + Ammonium | cytosol | 3.5.99.6 | SEED_fig_6666666_304741_peg_3138 | -
Mannitol-1-phosphate 5-dehydrogenase | D-Mannitol 1-phosphate + NAD+ ⇌ D-Fructose 6-phosphate + H+ + NADH | cytosol | 1.1.1.17 | - | -
Mannose-6-phosphate isomerase | D-Mannose 6-phosphate ⇌ D-Fructose 6-phosphate | cytosol | 5.3.1.8 | - | -
Sorbitol-6-phosphate dehydrogenase | NAD+ + D-Sorbitol 6-phosphate ⇌ D-Fructose 6-phosphate + H+ + NADH | cytosol | 1.1.1.140 | - | -
N-acetylmannosamine 6-phosphate epimerase | N-Acetyl-D-mannosamine 6-phosphate ⇌ N-Acetyl-D-glucosamine 6-phosphate | cytosol | 5.1.3.9 | - | -
Alcohol dehydrogenase (glycerol) | D-Glyceraldehyde + H+ + NADH ⇌ Glycerol + NAD+ | cytosol | 1.1.1.72 | SEED_fig_6666666_304741_peg_1014 or SEED_fig_6666666_304741_peg_2889 | -
Glycerol kinase | ATP + Glycerol → ADP + Glycerol 3-phosphate + H+ | cytosol | 2.7.1.30 | SEED_fig_6666666_304741_peg_1331 or SEED_fig_6666666_304741_peg_1903 | -
Glycerol-3-phosphate dehydrogenase (NADP) | Glycerol 3-phosphate + NADP+ ⇌ Dihydroxyacetone phosphate + H+ + NADPH | cytosol | 1.1.1.94 | SEED_fig_6666666_304741_peg_1927 | -
Rhamnulose-1-phosphate aldolase | L-Rhamnulose 1-phosphate ⇌ Dihydroxyacetone phosphate + L-Lactaldehyde | cytosol | 4.1.2.19 | - | -
Tagatose-bisphosphate aldolase | D-Tagatose 1,6-biphosphate ⇌ Dihydroxyacetone phosphate + Glyceraldehyde 3-phosphate | cytosol | 4.1.2.40 | - | -
Lactaldehyde dehydrogenase | H2O + L-Lactaldehyde + NAD+ → 2 H+ + L-Lactate + NADH | cytosol | 1.2.1.22 | SEED_fig_6666666_304741_peg_1011 | -
Lacaldehyde reductase (S-propane-1,2-diol forming) | H+ + L-Lactaldehyde + NADH ⇌ (S)-Propane-1,2-diol + NAD+ | cytosol | 1.1.1.77 | SEED_fig_6666666_304741_peg_2889 | -
Alcohol dehydrogenase (butanol) | NAD+ + Butanol ⇌ Butanal + H+ + NADH | cytosol | 1.1.1, 1.1.1.- | SEED_fig_6666666_304741_peg_1011 or SEED_fig_6666666_304741_peg_2889 | -
L-fucose isomerase | D Arabinose ⇌ D-Ribulose | cytosol | 5.3.1.3 | SEED_fig_6666666_304741_peg_3252 | -
6-phospho-beta-glucosidase | H2O + 6pgg c → D-Glucose 6-phosphate + D-Glucose | cytosol | - | - | -
3,5-cyclic-nucleotide phosphodiesterase | H2O + Cyclic diguanosine monophosphate → H+ + 5-Phosphoguanylyl(3->5)guanosine | cytosol | - | SEED_fig_6666666_304741_peg_1232 or SEED_fig_6666666_304741_peg_1420 or SEED_fig_6666666_304741_peg_220 or SEED_fig_6666666_304741_peg_3108 or SEED_fig_6666666_304741_peg_3204 or SEED_fig_6666666_304741_peg_371 or SEED_fig_6666666_304741_peg_798 or SEED_fig_6666666_304741_peg_92 | -
2-dehydro-3-deoxygluconokinase | 2-Dehydro-3-deoxy-D-gluconate + ATP → 2-Dehydro-3-deoxy-D-gluconate 6-phosphate + ADP + H+ | cytosol | 2.7.1.45 | - | -
Dihydroxyacetone phosphotransferase | Dihydroxyacetone + Phosphoenolpyruvate → Dihydroxyacetone phosphate + Pyruvate | cytosol | 2.7.1.121 | SEED_fig_6666666_304741_peg_910 | -
Methylisocitrate lyase | Methylisocitrate ⇌ Pyruvate + Succinate | cytosol | 4.1.3.30 | SEED_fig_6666666_304741_peg_2372 | -
3-oxoacid CoA-transferase (Succinyl-CoA: 3-methylbutanoate) | Succinyl-CoA + 3-Methylbutanoic acid ⇌ Succinate + Isovaleryl-CoA | cytosol | - | - | -
4-methyl-2-oxopentaoate dehydrogenase (ferredoxin) | 4-Methyl-2-oxopentanoate + CoA + Ferredoxin (oxidized form 4:2) ⇌ CO2 + H+ + Isovaleryl-CoA + Ferredoxin (reduced form 4:2) | cytosol | - | - | -
3-methyl-2-oxobutanoate dehydrogenase (ferredoxin) | 3-Methyl-2-oxobutanoate + CoA + Ferredoxin (oxidized form 4:2) ⇌ CO2 + H+ + Isobutyryl-CoA + Ferredoxin (reduced form 4:2) | cytosol | - | - | -
3-methyl-2-oxopentanoate dehydrogenase (ferredoxin) | (S)-3-Methyl-2-oxopentanoate + CoA + Ferredoxin (oxidized form 4:2) ⇌ CO2 + H+ + 2-Methylbutanoyl-CoA + Ferredoxin (reduced form 4:2) | cytosol | - | - | -
Deoxyribokinase | ATP + Deoxyribose → 2-Deoxy-D-ribose 5-phosphate + ADP + H+ | cytosol | 2.7.1.15 | - | -
Deoxyribose-phosphate aldolase | 2-Deoxy-D-ribose 5-phosphate → Acetaldehyde + Glyceraldehyde 3-phosphate | cytosol | 4.1.2.4 | SEED_fig_6666666_304741_peg_2506 | -
Phosphopentomutase 2 (deoxyribose) | 2-Deoxy-D-ribose 1-phosphate ⇌ 2-Deoxy-D-ribose 5-phosphate | cytosol | 5.4.2.7 | SEED_fig_6666666_304741_peg_2508 | -
Beta-fructofuranosidase | H2O + Sucrose 6-phosphate → D-Fructose + D-Glucose 6-phosphate | cytosol | 3.2.1.26 | - | -
Hexokinase (D-fructose:ATP) | ATP + D-Fructose → ADP + D-Fructose 6-phosphate + H+ | cytosol | 2.7.1.4 | SEED_fig_6666666_304741_peg_3219 | -
Fructose-1-phosphate kinase | ATP + D-Fructose 1-phosphate → ADP + D-Fructose 1,6-bisphosphate + H+ | cytosol | 2.7.1.56 | SEED_fig_6666666_304741_peg_1103 | -
Glycerol-2-phosphate phosphatase | Glycerol 2-phosphate + H2O → Glycerol + Phosphate | cytosol | 3.1.3.19 | SEED_fig_6666666_304741_peg_1971 | -
A-galactosidase (melibiose) | H2O + Melibiose → D-Galactose + D-Glucose | cytosol | 3.2.1.22 | SEED_fig_6666666_304741_peg_1900 or SEED_fig_6666666_304741_peg_2440 | -
Galactokinase | ATP + D-Galactose ⇌ ADP + Alpha-D-Galactose 1-phosphate + H+ | cytosol | 2.7.1.6 | SEED_fig_6666666_304741_peg_1980 | -
Galactitol-1-phosphate dehydrogenase | Galactitol 1-phosphate + NAD+ ⇌ H+ + NADH + D-Tagatose 6-phosphate | cytosol | 1.1.1.251, 1.1.1. | - | -
Phosphofructokinase | ATP + D-Tagatose 6-phosphate → ADP + H+ + D-Tagatose 1,6-biphosphate | cytosol | 2.7.1.56 | SEED_fig_6666666_304741_peg_2600 | -
3-hydroxyadipyl-CoA dehydrogenase (NAD+) | (3S)-3-Hydroxyadipyl-CoA + NAD+ ⇌ H+ + NADH + 3-Oxoadipyl-CoA | cytosol | 1.1.1.35 | - | -
Hexokinase (D-mannose:ATP) | ATP + D-Mannose → ADP + H+ + D-Mannose 6-phosphate | cytosol | 2.7.1.7 | - | -
Phosphomannomutase | D-Mannose 1-phosphate ⇌ D-Mannose 6-phosphate | cytosol | 5.4.2.8 | SEED_fig_6666666_304741_peg_197 or SEED_fig_6666666_304741_peg_2159 | -
Hydroxypyruvate reductase (NADH) | H+ + Hydroxypyruvate + NADH → (R)-Glycerate + NAD+ | cytosol | 1.1.1.81 | SEED_fig_6666666_304741_peg_1296 or SEED_fig_6666666_304741_peg_1767 or SEED_fig_6666666_304741_peg_9 | -
Hydroxypyruvate reductase (NADPH) | H+ + Hydroxypyruvate + NADPH → (R)-Glycerate + NADP+ | cytosol | 1.1.1.81 | SEED_fig_6666666_304741_peg_1296 | -
Ketoinositol reductase | Myo-Inositol + NADP+ ⇌ H+ + NADPH + 2-Inosose | cytosol | - | SEED_fig_6666666_304741_peg_1122 | -
B-galactosidase | H2O + Lactose → D-Galactose + D-Glucose | cytosol | 3.2.1.23 | SEED_fig_6666666_304741_peg_1142 or SEED_fig_6666666_304741_peg_962 | -
B-galactosidase | H2O + Lactose → D-Galactose + D-Glucose | periplasm | 3.2.1.23 | SEED_fig_6666666_304741_peg_962 | -
Methylmalonyl-CoA mutase | Succinyl-CoA → (R)-Methylmalonyl-CoA | cytosol | 5.4.99.2 | SEED_fig_6666666_304741_peg_381 | -
Methylmalonyl-CoA epimerase | (R)-Methylmalonyl-CoA ⇌ (S)-Methylmalonyl-CoA | cytosol | 5.1.99.1 | - | -
Phenylacetate-CoA ligase | ATP + CoA + Phenylacetic acid → AMP + Phenylacetyl-CoA + Diphosphate | cytosol | 6.2.1.30 | SEED_fig_6666666_304741_peg_321 | -
Phosphoglycolate phosphatase | 2-Phosphoglycolate + H2O → Glycolate + Phosphate | cytosol | 3.1.3.18 | SEED_fig_6666666_304741_peg_1657 or SEED_fig_6666666_304741_peg_227 or SEED_fig_6666666_304741_peg_2832 | -
Phosphopentomutase | Alpha-D-Ribose 1-phosphate ⇌ Alpha-D-Ribose 5-phosphate | cytosol | 5.4.2, 5.4.2.2, 5.4.2.7 | SEED_fig_6666666_304741_peg_2508 | -
L-rhamnose isomerase | L-Rhamnose ⇌ L-Rhamnulose | cytosol | 5.3.1.14 | - | -
Rhamnulokinase | ATP + L-Rhamnulose → ADP + H+ + L-Rhamnulose 1-phosphate | cytosol | 2.7.1.5 | - | -
Sucrose hydrolyzing enzyme | H2O + Sucrose → D-Fructose + D-Glucose | cytosol | 3.2.1.48 | SEED_fig_6666666_304741_peg_2571 | -
Trehalose-6-phosphate hydrolase | H2O + Alpha,alpha'-Trehalose 6-phosphate → D-Glucose 6-phosphate + D-Glucose | cytosol | 3.2.1.93 | SEED_fig_6666666_304741_peg_684 | -
Trehalose-phosphatase | H2O + Alpha,alpha'-Trehalose 6-phosphate → Phosphate + Trehalose | cytosol | 3.1.3.12 | SEED_fig_6666666_304741_peg_1770 | -
UDP-N-acetyl-D-galactosamine pyrophosphohydrolase (periplasm) | H2O + UDP-N-acetyl-D-galactosamine → N-Acetyl-D-galactosamine 1-phosphate + 2 H+ + UMP | periplasm | 3.6.1.45 | SEED_fig_6666666_304741_peg_1745 | -
UDP-N-acetyl-D-glucosamine pyrophosphohydrolase (periplasm) | H2O + UDP-N-acetyl-D-glucosamine → N-Acetyl-D-glucosamine 1-phosphate + 2 H+ + UMP | periplasm | 3.6.1.45 | SEED_fig_6666666_304741_peg_1745 | -
N-acetyl-D-glucosamine 1-phosphatase (periplasm) | N-Acetyl-D-glucosamine 1-phosphate + H2O → N-Acetyl-D-glucosamine + Phosphate | periplasm | 3.1.3.10 | - | -
UDPgalactose pyrophosphohydrolase | H2O + UDPgalactose → Alpha-D-Galactose 1-phosphate + 2 H+ + UMP | periplasm | 3.6.1.45 | SEED_fig_6666666_304741_peg_1745 | -
UDPglucose pyrophosphohydrolase | H2O + UDPglucose → D-Glucose 1-phosphate + 2 H+ + UMP | periplasm | 3.6.1.9 | SEED_fig_6666666_304741_peg_1745 | -
UDP-D-glucuronate pyrophosphohydrolase (periplasm) | H2O + UDP-D-glucuronate → D-Glucuronate 1-phosphate + 2 H+ + UMP | periplasm | - | SEED_fig_6666666_304741_peg_1745 | -
Xylose isomerase | D-Xylose ⇌ D-Xylulose | cytosol | 5.3.1.5 | - | -
Xylulokinase | ATP + D-Xylulose → ADP + H+ + D-Xylulose 5-phosphate | cytosol | 2.7.1.17 | - | -
Acetate-CoA ligase (ADP-forming) | ATP + CoA + Propionate (n-C3:0) → ADP + Phosphate + Propanoyl-CoA | cytosol | 6.2.1.13 | SEED_fig_6666666_304741_peg_185 | -
2-methylcitrate synthase | H2O + Oxaloacetate + Propanoyl-CoA → 2-Methylcitrate + CoA + H+ | cytosol | 2.3.3.5 | SEED_fig_6666666_304741_peg_2373 | -
2-methylcitrate dehydratase | 2-Methylcitrate → Cis-2-Methylaconitate + H2O | cytosol | 4.2.1.79 | - | -
2-methylisocitrate dehydratase | Cis-2-Methylaconitate + H2O ⇌ Methylisocitrate | cytosol | 4.2.1.99 | SEED_fig_6666666_304741_peg_1422 or SEED_fig_6666666_304741_peg_2374 | -
Phosphate acetyltransferase | Phosphate + Propanoyl-CoA → CoA + Propanoyl phosphate | cytosol | 2.3.1.8 | SEED_fig_6666666_304741_peg_1769 | -
Propionate kinase | ADP + Propanoyl phosphate ⇌ ATP + Propionate (n-C3:0) | cytosol | 2.7.2.15 | SEED_fig_6666666_304741_peg_1770 | -
Gamma-glutamyl-gamma aminobutyric acid dehydrogenase | Gamma-glutamyl-gamma-butyraldehyde + H2O + NADP+ ⇌ Gamma-glutamyl-gamma aminobutyric acid + 2 H+ + NADPH | cytosol | 1.2.1.- | - | -
Gamma-glutamyl-gamma-aminobutyric acid hydrolase | Gamma-glutamyl-gamma aminobutyric acid + H2O → 4-Aminobutanoate + L-Glutamate | cytosol | 3.5.1.94 | SEED_fig_6666666_304741_peg_1249 | -
Gamma glutamyl putrescine synthase | ATP + L-Glutamate + Putrescine → ADP + Gamma-glutamyl-putrescine + H+ + Phosphate | cytosol | 6.3.1.11 | SEED_fig_6666666_304741_peg_1248 | -
Gamma glutamyl putrescine oxidase | Gamma-glutamyl-putrescine + H2O + O2 → Gamma-glutamyl-gamma-butyraldehyde + Hydrogen peroxide + Ammonium | cytosol | - | SEED_fig_6666666_304741_peg_1247 | -

Genes: SEED_fig_6666666_304741_peg_497, SEED_fig_6666666_304741_peg_2448, SEED_fig_6666666_304741_peg_1650, SEED_fig_6666666_304741_peg_522, SEED_fig_6666666_304741_peg_185, SEED_fig_6666666_304741_peg_3139, SEED_fig_6666666_304741_peg_1014, SEED_fig_6666666_304741_peg_2889, SEED_fig_6666666_304741_peg_1011, SEED_fig_6666666_304741_peg_648, SEED_fig_6666666_304741_peg_3252, SEED_fig_6666666_304741_peg_1232, SEED_fig_6666666_304741_peg_1420, SEED_fig_6666666_304741_peg_220, SEED_fig_6666666_304741_peg_3108, SEED_fig_6666666_304741_peg_3204, SEED_fig_6666666_304741_peg_371, SEED_fig_6666666_304741_peg_798, SEED_fig_6666666_304741_peg_92, SEED_fig_6666666_304741_peg_910, SEED_fig_6666666_304741_peg_2506, SEED_fig_6666666_304741_peg_1103, SEED_fig_6666666_304741_peg_1971, SEED_fig_6666666_304741_peg_1927, SEED_fig_6666666_304741_peg_3138, SEED_fig_6666666_304741_peg_1980, SEED_fig_6666666_304741_peg_1900, SEED_fig_6666666_304741_peg_2440, SEED_fig_6666666_304741_peg_1249, SEED_fig_6666666_304741_peg_1247, SEED_fig_6666666_304741_peg_1248, SEED_fig_6666666_304741_peg_1331, SEED_fig_6666666_304741_peg_1903, SEED_fig_6666666_304741_peg_3219, SEED_fig_6666666_304741_peg_1296, SEED_fig_6666666_304741_peg_1767, SEED_fig_6666666_304741_peg_9, SEED_fig_6666666_304741_peg_1122, SEED_fig_6666666_304741_peg_1142, SEED_fig_6666666_304741_peg_962, SEED_fig_6666666_304741_peg_2372, SEED_fig_6666666_304741_peg_2373, SEED_fig_6666666_304741_peg_1422, SEED_fig_6666666_304741_peg_2374, SEED_fig_6666666_304741_peg_2571, SEED_fig_6666666_304741_peg_2511, SEED_fig_6666666_304741_peg_381, SEED_fig_6666666_304741_peg_683, SEED_fig_6666666_304741_peg_321, SEED_fig_6666666_304741_peg_2600, SEED_fig_6666666_304741_peg_1657, SEED_fig_6666666_304741_peg_227, SEED_fig_6666666_304741_peg_2832, SEED_fig_6666666_304741_peg_197, SEED_fig_6666666_304741_peg_2159, SEED_fig_6666666_304741_peg_1770, SEED_fig_6666666_304741_peg_2508, SEED_fig_6666666_304741_peg_1769, SEED_fig_6666666_304741_peg_684, SEED_fig_6666666_304741_peg_1745, SEED_fig_6666666_304741_peg_2153, SEED_fig_6666666_304741_peg_3137, SEED_fig_6666666_304741_peg_1981

Subsystem: Alternate Carbon Metabolism